Transport in Corynebacterium glucuronolyticum DSM 44120
Subsystem of EMBL GEMs Corynebacterium glucuronolyticum DSM 44120, a genome-scale metabolic model of Corynebacterium glucuronolyticum DSM 44120. It holds 74 reactions and 62 genes.
The model file names no subsystems; reactions are grouped by the subsystem or pathway that their identifiers have in BiGG, VMH, KEGG or MetaCyc, so a group may be only a fragment of its pathway.

1. 2 Phosphoglycolate transport inout via proton symport
   H+ [extracellular space] + 2-Phosphoglycolate [extracellular space] <=> 2-Phosphoglycolate [cytosol] + H+ [cytosol]

2. ACYSBMNt
   Acetyl-cystine-bimane [cytosol] <=> Acetyl-cystine-bimane [extracellular space]

3. L-arabinose transport via proton symport
   L-Arabinose [extracellular space] + H+ [extracellular space] <=> L-Arabinose [cytosol] + H+ [cytosol]
   Genes: CGLUCO_RS10130

4. L asparagine reversible transport via proton symport
   L-Asparagine [extracellular space] + H+ [extracellular space] <=> L-Asparagine [cytosol] + H+ [cytosol]
   Genes: CGLUCO_RS09080 or CGLUCO_RS08265

5. Beta Alanine transport in via proton symport
   Beta-Alanine [extracellular space] + H+ [extracellular space] => Beta-Alanine [cytosol] + H+ [cytosol]
   Genes: CGLUCO_RS04680

6. BMNt
   Bimane [cytosol] <=> Bimane [extracellular space]

7. Cadmium transport out via ABC system, EC 3.6.3.46
   ATP [cytosol] + Cadmium [cytosol] + H2O [cytosol] => ADP [cytosol] + H+ [cytosol] + Phosphate [cytosol] + Cadmium [extracellular space]
   Genes: CGLUCO_RS04605

8. Cadminum transport out via antiport
   Cadmium [cytosol] + H+ [extracellular space] + Potassium [extracellular space] => H+ [cytosol] + Potassium [cytosol] + Cadmium [extracellular space]
   Genes: CGLUCO_RS03870

9. Oligo-cellulose (6) transport via ABC system
   ATP [cytosol] + H2O [cytosol] + Cellulose (n=6 repeating units) [extracellular space] => ADP [cytosol] + H+ [cytosol] + Phosphate [cytosol] + Cellulose (n=6 repeating units) [cytosol]

10. Chloride transport via proton antiport (2:1) (periplasm)
   H+ [cytosol] + 2 Chloride [extracellular space] <=> 2 Chloride [cytosol] + H+ [extracellular space]

11. CMP transport inout via proton symport
   CMP [extracellular space] + H+ [extracellular space] <=> CMP [cytosol] + H+ [cytosol]

12. Cobalt (Co+2) transport via diffusion (extracellular to cytoplasm)
   Co2+ [cytosol] <=> Co2+ [extracellular space]
   Genes: corA

13. D-alanine transport via proton symport
   D-Alanine [extracellular space] + H+ [extracellular space] <=> D-Alanine [cytosol] + H+ [cytosol]
   Genes: WP_005390175.1 or CGLUCO_RS10345

14. D-serine transport via proton symport
   H+ [extracellular space] + D-Serine [extracellular space] <=> H+ [cytosol] + D-Serine [cytosol]
   Genes: CGLUCO_RS10345

15. Iron (II) transport via ABC system
   ATP [cytosol] + H2O [cytosol] + Fe2+ [extracellular space] => ADP [cytosol] + Fe2+ [cytosol] + H+ [cytosol] + Phosphate [cytosol]
   Genes: CGLUCO_RS04015 and CGLUCO_RS04020

16. Iron (III) transport via ABC system, EC 3.6.3.30
   ATP [cytosol] + H2O [cytosol] + Fe3+ [extracellular space] => ADP [cytosol] + Fe3+ [cytosol] + H+ [cytosol] + Phosphate [cytosol]
   Genes: CGLUCO_RS04015 and CGLUCO_RS04020

17. Ferric iron uptake, plasma membrane
   Fe3+ [extracellular space] => Fe3+ [cytosol]
   Genes: efeU and efeO and efeB

18. Folate transport via proton simport
   H+ [extracellular space] + Folate [extracellular space] <=> H+ [cytosol] + Folate [cytosol]

19. D-fructose transport via PEP:Pyr PTS
   Phosphoenolpyruvate [cytosol] + D-Fructose [extracellular space] => D-Fructose 1-phosphate [cytosol] + Pyruvate [cytosol]
   Genes: CGLUCO_RS07375 or (ptsP and CGLUCO_RS07375) or (CGLUCO_RS07380 and ptsP and CGLUCO_RS07375)

20. Fumarate reversible transport via symport
   Fumarate [extracellular space] + H+ [extracellular space] <=> Fumarate [cytosol] + H+ [cytosol]
   Genes: CGLUCO_RS04350

21. D-glucose transport via ABC system, EC 3.6.3.17
   ATP [cytosol] + H2O [cytosol] + D-Glucose [extracellular space] => ADP [cytosol] + D-Glucose [cytosol] + H+ [cytosol] + Phosphate [cytosol]
   Genes: CGLUCO_RS03055 and CGLUCO_RS03050 and CGLUCO_RS10715

22. D gluconate transport via proton symport
   H+ [extracellular space] + D Gluconate [extracellular space] => H+ [cytosol] + D Gluconate [cytosol]
   Genes: CGLUCO_RS00615

23. D-gluconate transport via proton symport, reversible
   D-Gluconate [extracellular space] + H+ [extracellular space] <=> D-Gluconate [cytosol] + H+ [cytosol]
   Genes: CGLUCO_RS00615 or WP_084036133.1

24. L-glutamine transport via ABC system, EC 3.6.3.21
   ATP [cytosol] + H2O [cytosol] + L-Glutamine [extracellular space] => ADP [cytosol] + L-Glutamine [cytosol] + H+ [cytosol] + Phosphate [cytosol]
   Genes: CGLUCO_RS01345 and CGLUCO_RS01340 and WP_084036019.1

25. L-glutamate transport via ABC system, EC 3.6.3.21
   ATP [cytosol] + H2O [cytosol] + L-Glutamate [extracellular space] => ADP [cytosol] + L-Glutamate [cytosol] + H+ [cytosol] + Phosphate [cytosol]
   Genes: CGLUCO_RS05720 and CGLUCO_RS05715

26. L glutamate transport via proton symport  reversible
   L-Glutamate [extracellular space] + H+ [extracellular space] <=> L-Glutamate [cytosol] + H+ [cytosol]
   Genes: CGLUCO_RS09110

27. Glucan transport via ATP transporter
   ATP [cytosol] + H2O [cytosol] + Beta-1,3/1,4-glucan (Barley, n=6, Glc beta1->3,4 Glc) [extracellular space] => ADP [cytosol] + H+ [cytosol] + Phosphate [cytosol] + Beta-1,3/1,4-glucan (Barley, n=6, Glc beta1->3,4 Glc) [cytosol]

28. Glucan transport via ATP transporter
   ATP [cytosol] + H2O [cytosol] + Beta-1,3/1,4-glucan (Barley, n=4, Glc beta1->3,4 Glc) [extracellular space] => ADP [cytosol] + H+ [cytosol] + Phosphate [cytosol] + Beta-1,3/1,4-glucan (Barley, n=4, Glc beta1->3,4 Glc) [cytosol]

29. Glycine betaine transport via proton symport, reversible
   Glycine betaine [extracellular space] + H+ [extracellular space] <=> Glycine betaine [cytosol] + H+ [cytosol]
   Genes: CGLUCO_RS04280

30. Sn-Glycerol 3-phosphate transport via ABC system, EC 3.6.3.20
   ATP [cytosol] + H2O [cytosol] + Glycerol 3-phosphate [extracellular space] => ADP [cytosol] + Glycerol 3-phosphate [cytosol] + H+ [cytosol] + Phosphate [cytosol]
   Genes: CGLUCO_RS05525 and CGLUCO_RS05520 and CGLUCO_RS05515 and CGLUCO_RS10715

31. Hexadecanoate transport via proton symport
   H+ [periplasm] + Hexadecanoate (n-C16:0) [periplasm] => H+ [cytosol] + Hexadecanoate (n-C16:0) [cytosol]
   Genes: CGLUCO_RS09055

32. Mercury transport
   Hg2+ [extracellular space] <=> Hg2+ [cytosol]
   Genes: CGLUCO_RS03885

33. L isoleucine reversible transport via proton symport
   H+ [extracellular space] + L-Isoleucine [extracellular space] <=> H+ [cytosol] + L-Isoleucine [cytosol]
   Genes: brnQ

34. Inositol transport in via proton symport
   H+ [extracellular space] + Myo-Inositol [extracellular space] <=> H+ [cytosol] + Myo-Inositol [cytosol]
   Genes: CGLUCO_RS10300

35. L leucine reversible transport via proton symport
   H+ [extracellular space] + L-Leucine [extracellular space] <=> H+ [cytosol] + L-Leucine [cytosol]
   Genes: brnQ

36. Laminoribiose transport via ABC-transporter
   ATP [cytosol] + H2O [cytosol] + Laminaribiose [extracellular space] => ADP [cytosol] + H+ [cytosol] + Phosphate [cytosol] + Laminaribiose [cytosol]

37. L malate reversible transport via proton symport
   H+ [extracellular space] + L-Malate [extracellular space] <=> H+ [cytosol] + L-Malate [cytosol]
   Genes: CGLUCO_RS04350

38. Malate transport via diffusion (periplasm to cytosol)
   H+ [periplasm] + L-Malate [periplasm] <=> H+ [cytosol] + L-Malate [cytosol]

39. Maltose transport via ABC system, EC 3.6.3.19
   ATP [cytosol] + H2O [cytosol] + Maltose [extracellular space] => ADP [cytosol] + H+ [cytosol] + Maltose [cytosol] + Phosphate [cytosol]
   Genes: CGLUCO_RS03055 and CGLUCO_RS03050 and CGLUCO_RS10715

40. MALTHPabc
   ATP [cytosol] + H2O [cytosol] + Maltoheptaose [extracellular space] => ADP [cytosol] + H+ [cytosol] + Maltoheptaose [cytosol] + Phosphate [cytosol]
   Genes: CGLUCO_RS03055 and CGLUCO_RS03050 and CGLUCO_RS10715

41. Maltotriose transport via ABC system, EC 3.6.3
   ATP [cytosol] + H2O [cytosol] + Maltotriose [extracellular space] => ADP [cytosol] + H+ [cytosol] + Maltotriose [cytosol] + Phosphate [cytosol]

42. L-methionine transport via ABC system
   ATP [cytosol] + H2O [cytosol] + L-Methionine [extracellular space] => ADP [cytosol] + H+ [cytosol] + L-Methionine [cytosol] + Phosphate [cytosol]
   Genes: (CGLUCO_RS02785 and WP_084036183.1 and CGLUCO_RS02790) or (CGLUCO_RS12375 and CGLUCO_RS02790 and WP_084036648.1)

43. Magnesium transport in/out via permease (no H+)
   Magnesium [extracellular space] => Magnesium [cytosol]
   Genes: WP_005391966.1 or corA

44. Manganese transport via ABC system, EC 3.6.3.35
   ATP [cytosol] + H2O [cytosol] + Mn2+ [extracellular space] => ADP [cytosol] + H+ [cytosol] + Mn2+ [cytosol] + Phosphate [cytosol]
   Genes: CGLUCO_RS03200 and CGLUCO_RS03190 and CGLUCO_RS03185 and WP_084036886.1

45. Manganese transport in via proton symport
   H+ [extracellular space] + Mn2+ [extracellular space] => H+ [cytosol] + Mn2+ [cytosol]
   Genes: CGLUCO_RS02015

46. Sodium proton antiporter (H:NA is 2)
   Sodium [cytosol] + 2 H+ [extracellular space] => 2 H+ [cytosol] + Sodium [extracellular space]
   Genes: WP_084036065.1

47. O-antigen unit (O5) translocase
   H+ [periplasm] + Undecaprenyl diphosphate galactose-rhamnose-mannose-abequose-acetyl [cytosol] => H+ [cytosol] + Undecaprenyl diphosphate galactose-rhamnose-mannose-abequose-acetyl [periplasm]

48. O-antigen unit (O5) translocase
   Undecaprenyl diphosphate galactose-rhamnose-mannose-abequose-acetyl [periplasm] => Undecaprenyl diphosphate galactose-rhamnose-mannose-abequose-acetyl [extracellular space]

49. Pdima translocase
   Phthiocerol dimycocerosate A (Mtb) [cytosol] => Phthiocerol dimycocerosate A (Mtb) [extracellular space]

50. Phosphate transport via ABC system, EC 3.6.3.27
   ATP [cytosol] + H2O [cytosol] + Phosphate [extracellular space] => ADP [cytosol] + H+ [cytosol] + 2 Phosphate [cytosol]
   Genes: pstB

51. Raffinose transport in via proton symport
   H+ [extracellular space] + Raffinose [extracellular space] => H+ [cytosol] + Raffinose [cytosol]

52. D-ribose transport via ABC system, EC 3.6.3.17
   ATP [cytosol] + H2O [cytosol] + D-Ribose [extracellular space] => ADP [cytosol] + H+ [cytosol] + Phosphate [cytosol] + D-Ribose [cytosol]
   Genes: CGLUCO_RS03055 and CGLUCO_RS03050 and CGLUCO_RS10715

53. L serine reversible transport via proton symport
   H+ [extracellular space] + L-Serine [extracellular space] <=> H+ [cytosol] + L-Serine [cytosol]
   Genes: CGLUCO_RS06175

54. SKMt2
   H+ [extracellular space] + Shikimate [extracellular space] <=> H+ [cytosol] + Shikimate [cytosol]
   Genes: CGLUCO_RS03350

55. Spermidine transport via ABC system, EC 3.6.3.31
   ATP [cytosol] + H2O [cytosol] + Spermidine [extracellular space] => ADP [cytosol] + H+ [cytosol] + Phosphate [cytosol] + Spermidine [cytosol]

56. Sulfur diffusion
   Sulfur [extracellular space] <=> Sulfur [cytosol]
   Genes: none (spontaneous)

57. Sucrose transport via PEP:Pyr PTS
   Phosphoenolpyruvate [cytosol] + Sucrose [extracellular space] => Pyruvate [cytosol] + Sucrose 6-phosphate [cytosol]
   Genes: CGLUCO_RS00590

58. Sulfate transport via ABC system, EC 3.6.3.25
   ATP [cytosol] + H2O [cytosol] + Sulfate [extracellular space] => ADP [cytosol] + H+ [cytosol] + Phosphate [cytosol] + Sulfate [cytosol]

59. L threonine reversible transport via proton symport
   H+ [extracellular space] + L-Threonine [extracellular space] <=> H+ [cytosol] + L-Threonine [cytosol]
   Genes: thrE

60. Trehalose  transport via ABC system
   ATP [cytosol] + H2O [cytosol] + Trehalose [extracellular space] => ADP [cytosol] + H+ [cytosol] + Phosphate [cytosol] + Trehalose [cytosol]
   Genes: CGLUCO_RS03055 and CGLUCO_RS03050 and CGLUCO_RS10715

61. Uracil transport in via proton symport
   H+ [extracellular space] + Uracil [extracellular space] => H+ [cytosol] + Uracil [cytosol]
   Genes: CGLUCO_RS07385

62. L valine reversible transport via proton symport
   H+ [extracellular space] + L-Valine [extracellular space] <=> H+ [cytosol] + L-Valine [cytosol]
   Genes: brnQ

63. Xanthine transport in via proton symport
   H+ [extracellular space] + Xanthine [extracellular space] => H+ [cytosol] + Xanthine [cytosol]
   Genes: CGLUCO_RS03845

64. Xylotriose ABC transport
   ATP [cytosol] + H2O [cytosol] + Xylotriose [extracellular space] => ADP [cytosol] + H+ [cytosol] + Phosphate [cytosol] + Xylotriose [cytosol]

65. D-xylose transport via ABC system
   ATP [cytosol] + H2O [cytosol] + D-Xylose [extracellular space] => ADP [cytosol] + H+ [cytosol] + Phosphate [cytosol] + D-Xylose [cytosol]
   Genes: CGLUCO_RS03055 and CGLUCO_RS03050 and CGLUCO_RS10715

66. Xylobiose ABC transport
   ATP [cytosol] + H2O [cytosol] + Xylobiose [extracellular space] => ADP [cytosol] + H+ [cytosol] + Phosphate [cytosol] + Xylobiose [cytosol]

67. D-xylose transport in via proton symport
   H+ [extracellular space] + D-Xylose [extracellular space] => H+ [cytosol] + D-Xylose [cytosol]
   Genes: CGLUCO_RS00515

68. Zinc transport out via antiport
   Zinc [cytosol] + H+ [extracellular space] + Potassium [extracellular space] => H+ [cytosol] + Potassium [cytosol] + Zinc [extracellular space]
   Genes: CGLUCO_RS03870

69. Copper transport via ABC system, EC 3.6.3.4
   ATP [cytosol] + H2O [cytosol] + Cu2+ [extracellular space] => ADP [cytosol] + Cu2+ [cytosol] + H+ [cytosol] + Phosphate [cytosol]
   Genes: CGLUCO_RS03880

70. Copper export via ATPase, EC 3.6.3.4
   ATP [cytosol] + Cu2+ [cytosol] + H2O [cytosol] => ADP [cytosol] + H+ [cytosol] + Phosphate [cytosol] + Cu2+ [extracellular space]
   Genes: CGLUCO_RS03880 or CGLUCO_RS00825 or CGLUCO_RS09965

71. Formate transport in via proton symport
   Formate [extracellular space] + H+ [extracellular space] => Formate [cytosol] + H+ [cytosol]
   Genes: WP_084036146.1

72. Formate transport via diffusion
   Formate [cytosol] => Formate [extracellular space]
   Genes: WP_084036146.1

73. Nitrite transport in via proton symport, reversible
   H+ [extracellular space] + Nitrite [extracellular space] <=> H+ [cytosol] + Nitrite [cytosol]

74. Nitrate transport in via nitrite antiport
   Nitrite [cytosol] + Nitrate [extracellular space] => Nitrate [cytosol] + Nitrite [extracellular space]
   Genes: CGLUCO_RS11845